One subsystem of blankName (saracardoso/Metabolic_Models), a genome-scale metabolic model of Homo sapiens: 11 reactions and 8 genes.

1. MAR01979, EC 1.1.1.145
   NAD+ + pregnenolone -> H+ + NADH + pregn-5-ene-3,20-dione  (cytosol)
   Genes: HSD3B1 or HSD3B2
   Evidence: PMID 2243100, 2770297, 1944309, 12832414
   Rhea 43925, 43924; KEGG R02216; MetaNetX MNXR123732 Closed in the default model.

2. MAR01980, EC 5.3.3.1
   pregn-5-ene-3,20-dione -> progesterone  (cytosol)
   Genes: HSD3B1 or HSD3B2
   Evidence: PMID 2243100, 2770297, 1944309, 12832414
   Rhea 43929, 43928; MetaNetX MNXR123733 Closed in the default model.

3. MAR01981, EC 1.14.99.9
   H+ + NADPH + O2 + progesterone -> 17alpha-hydroxyprogesterone + H2O + NADP+  (cytosol)
   Genes: CYP17A1
   Evidence: PMID 10406467
   MetaNetX MNXR124743

4. MAR01985, EC 1.14.99.-
   17alpha-hydroxyprogesterone + NADPH + O2 -> 4-androstene-3,17-dione + acetate + H2O + NADP+  (cytosol)
   Genes: CYP17A1 or BCO2
   Evidence: PMID 7578007, 10049998, 10049998, 7578007
   KEGG R08206; MetaNetX MNXR102258 Closed in the default model.

5. MAR01988, EC 1.14.99.10
   17alpha-hydroxyprogesterone + H+ + NADPH + O2 -> 11-deoxycortisol + H2O + NADP+  (cytosol)
   Genes: CYP21A2
   Evidence: PMID 3487786, 3038528
   MetaNetX MNXR124767

6. MAR01987, EC 1.14.99.-
   17alpha-hydroxyprogesterone + NADPH + O2 <-> 4-androstene-3,17-dione + acetate + H2O + NADP+  (endoplasmic reticulum)
   Genes: CYP17A1 or BCO2
   Evidence: PMID 7578007, 10049998, 10049998, 7578007
   KEGG R08206

7. MAR01995, EC 1.14.15.4
   11-deoxycortisol + H+ + NADPH + O2 -> cortisol + H2O + NADP+  (mitochondria)
   Genes: CYP11B1 or CYP11B2
   Evidence: PMID 2592361, 1741400, 9536209
   KEGG R02843; MetaNetX MNXR107770, MNXR124769 Closed in the default model.

8. MAR02000, EC 1.14.15.4, 1.14.99.-
   cortisol + H+ + 2 NADPH + O2 -> 11beta-hydroxyandrost-4-ene-3,17-dione + acetate + 2 H2O + 2 NADP+  (mitochondria)
   Genes: CYP17A1 or CYP11B1 or CYP11B2 or BCO2
   Evidence: PMID 10049998
   MetaNetX MNXR103723

9. MAR01996, EC 1.1.1.146
   cortisol + NADP+ -> cortisone + H+ + NADPH  (cytosol)
   Genes: HSD11B1
   Evidence: PMID 1885595
   KEGG R02836; MetaNetX MNXR107764

10. MAR01999, EC 1.14.15.4, 1.14.99.9
   cortisol + H+ + 2 NADPH + O2 -> 11beta-hydroxyandrost-4-ene-3,17-dione + acetate + 2 H2O + 2 NADP+  (cytosol)
   Genes: CYP17A1 or CYP11B1 or CYP11B2 or BCO2
   Evidence: PMID 10049998
   MetaNetX MNXR103723

11. MAR02001, EC 1.14.15.4, 1.14.99.-
   cortisol + H+ + 2 NADPH + O2 -> 11beta-hydroxyandrost-4-ene-3,17-dione + acetate + 2 H2O + 2 NADP+  (endoplasmic reticulum)
   Genes: CYP17A1 or CYP11B1 or CYP11B2 or BCO2
   Evidence: PMID 10049998
   MetaNetX MNXR103724 Closed in the default model.

Subsystem: Glucocorticoid biosynthesis